output_orthofinder_from_ec042 (PaulineGHG/aucomana): L-tyrosine biosynthesis I
Organism: an organism or community that the file does not name
3 reactions and 4 genes.

1. P-protein [includes: chorismate mutase; prephenate dehydratase]
   chorismate <-> prephenate  (cytosol)
   Genes: (c3120) or (c3121)

2. T-protein [includes: chorismate mutase; prephenate dehydrogenase]
   prephenate + NAD+ -> 3-(4-hydroxyphenyl)pyruvate + CO2 + NADH  (cytosol)
   Genes: c3121

3. aspartate aminotransferase
   L-tyrosine + 2-oxoglutarate <-> 3-(4-hydroxyphenyl)pyruvate + L-glutamate  (cytosol)
   Genes: (c5031) or (c1070)

Genes: c3120, c3121, c5031, c1070